Sulfur metabolism in Escherichia coli FRIK523
Subsystem of AGORA2 Escherichia coli FRIK523, a genome-scale metabolic model of Escherichia coli FRIK523, version 2.01. It holds 12 reactions and 21 genes.

- S-Alkyl-L-cysteine S-oxide ⇌ 2-aminoacrylic acid + Alkyl sulfenate in the cytosol. S-Alkyl-L-cysteine S-oxide alkyl-sulfenate-lyase, encoded by WP_001302355.1 or BC86_RS21525.
- 2 Aryl thiol + Hydroperoxide ⇌ H2O + alcohol + Oxidized thiol-containing reductant (R-S-S-R) in the cytosol. thiol-containing-reductant:hydroperoxide oxidoreductase, encoded by WP_000152320.1 or WP_001068682.1.
- H2O + S-Methyl-3-phospho-1-thio-D-glycerate ⇌ H+ + S-Methyl-1-thio-D-glycerate + phosphate in the cytosol. S-Methyl-3-phospho-1-thio-D-glycerate phosphohydrolase, encoded by WP_000032691.1 or BC86_RS23320.
- phosphate + Sulfoacetaldehyde → Acetyl phosphate + H+ + Sulfite in the cytosol. Sulfoacetaldehyde acetyltransferase (EC 2.3.3.15), encoded by WP_001285914.1 or BC86_RS03390.
- 5 H+ + 3 NADPH + Sulfite → 3 H2O + Hydrogen sulfide + 3 NADP+ in the cytosol. sulfite reductase (NADPH2) (EC 1.8.1.2), encoded by 1005482.3.3715_14.peg or 1005482.3.3716_15.peg.
- 2 Reduced glutathione + thiosulfate(2-) ⇌ Oxidized glutathione + Hydrogen sulfide + Sulfite in the cytosol. Thiosulfate thiol sulfurtransferase, encoded by WP_000144581.1. MetaNetX MNXR84885.
- hydrogen cyanide + thiosulfate(2-) ⇌ H+ + Sulfite + thiocyanate in the cytosol. Thiosulfate Sulfurtransferase (EC 2.8.1.1), encoded by BC86_RS23530. MetaNetX MNXR68599.
- ATP + GTP + H2O + sulfate → 5-adenylyl sulfate(2-) + GDP + phosphate + Diphosphate in the cytosol. Sulfate adenyltransferase (EC 2.7.7.4), encoded by (WP_000372111.1 or BC86_RS20045) and BC86_RS20040. MetaNetX MNXR69878.
- 2-Oxoglutarate + O2 + Taurine → Aminoacetaldehyde + CO2 + H+ + Sulfite + Succinate in the cytosol. Taurine dioxygenase (EC 1.14.11.17), encoded by BC86_RS03570. MetaNetX MNXR69939.
- Reduced FMN + O2 + Taurine → Aminoacetaldehyde + FMN + H2O + H+ + Sulfite in the cytosol. FMN-dependent monooxygenase taurine, encoded by BC86_RS06840 or WP_000055981.1. MetaNetX MNXR82821.
- H2O + Phosphoadenosine phosphosulfate + Reduced thioredoxin → AMP + 2 H+ + phosphate + Sulfite + Oxidized thioredoxin in the cytosol. AMP,sulfite:thioredoxin-disulfide oxidoreductase(adenosine-5-phosphosulfate-forming) (EC 1.8.4.10), encoded by unknown gene and BC86_RS20100. MetaNetX MNXR81713.
- H+ + NADPH + Oxidized thioredoxin ⇌ NADP+ + Reduced thioredoxin in the cytosol. Thioredoxin reductase (EC 1.8.1.9), encoded by BC86_RS06610 or WP_000537418.1. MetaNetX MNXR84310.

Genes: WP_001302355.1, BC86_RS21525, WP_000152320.1, WP_001068682.1, WP_000032691.1, BC86_RS23320, BC86_RS20100, WP_001285914.1, BC86_RS03390, WP_000372111.1, BC86_RS20045, BC86_RS20040, 1005482.3.3715_14.peg, 1005482.3.3716_15.peg, BC86_RS03570, BC86_RS06840, WP_000055981.1, BC86_RS23530, BC86_RS06610, WP_000537418.1, WP_000144581.1